Sulfur metabolism in Dolosigranulum pigrum ATCC 51524
Subsystem of EMBL GEMs Dolosigranulum pigrum ATCC 51524, a genome-scale metabolic model of Dolosigranulum pigrum ATCC 51524. It holds 3 reactions.
The model file names no subsystems; reactions are grouped by the subsystem or pathway that their identifiers have in BiGG, VMH, KEGG or MetaCyc, so a group may be only a fragment of its pathway.

- Adenosine 5'-phosphosulfate + Reduced thioredoxin → AMP + 2 H+ + Sulfite + Oxidized thioredoxin in the cytosol. Adenosine 5'-phosphosulfate reductase; (EC 1.8.4.10), no gene assigned.
- 2 Reduced glutathione + Thiosulfate ⇌ Oxidized glutathione + Hydrogen sulfide + Sulfite in the cytosol. Thiosulfate Reductase (EC 2.8.1.3), no gene assigned.
- 3 Menaquinol 8 [cytosol] + 2 H+ [periplasm] + Sulfite [periplasm] → 3 Menaquinone 8 [cytosol] + 3 H2O [periplasm] + Hydrogen sulfide [periplasm]. Sulfite reductase (menaquinol) periplasmic, no gene assigned.